Path2Models BMID000000140287: Ubiquinone and other terpenoid-quinone biosynthesis
Organism: Saccharomonospora viridis (strain ATCC 15386 / DSM 43017 / JCM 3036 / NBRC 12207 / P101)
20 reactions and 20 genes.
The model assigns no subsystems; reactions are grouped by the KEGG pathway of their KEGG reaction, so a group may be only a fragment of its pathway. Arrows are two-way because the pipeline did not curate directions.

1. 4-(2-carboxyphenyl)-4-oxobutanoyl-CoA dehydratase (cyclizing) (MNXR32993_i), EC 4.1.3.36
   H2O + 1,4-dihydroxy-2-naphthoyl-CoA(4-) <=> H(+) + 4-(2'-carboxyphenyl)-4-oxobutyryl-CoA  (intracellular)
   Genes: Svir_03100 or MetaCyc_GHAV_310_MONOMER

2. O-Succinylbenzoate:CoA ligase (AMP-forming) (MNXR33936_i), EC 6.2.1.26
   diphosphate(3-) + AMP + 4-(2'-carboxyphenyl)-4-oxobutyryl-CoA <=> CoA + 2-succinatobenzoate + ATP  (intracellular)
   Genes: Svir_03040

3. (1R,6R)-6-hydroxy-2-succinylcyclohexa-2,4-diene-1-carboxylate hydrolyase (2-succinylbenzoate-forming) (MNXR4945_i), EC 4.2.1.113
   2-succinatobenzoate + H2O <=> (1R,6R)-2-(3-carboxylatopropanoyl)-6-hydroxycyclohexa-2,4-diene-1-carboxylate  (intracellular)
   Genes: Svir_25190 or MetaCyc_GHAV_2506_MONOMER

4. 2-succinyl-6-hydroxy-2,4-cyclohexadiene-1-carboxylate synthase (MNXR57288_i), EC 4.2.99.20
   (1R,6R)-2-(3-carboxylatopropanoyl)-6-hydroxycyclohexa-2,4-diene-1-carboxylate + pyruvate <=> 2-succinyl-5-enolpyruvyl-6-hydroxy-3-cyclohexene-1-carboxylate  (intracellular)
   Genes: MetaCyc_GHAV_311_MONOMER

5. 2-succinyl-5-enolpyruvyl-6-hydroxy-3-cyclohexene-1-carboxylate synthase (MNXR57284_i), EC 2.2.1.9
   H(+) + 2-oxoglutarate + isochorismate(2-) <=> CO(2) + 2-succinyl-5-enolpyruvyl-6-hydroxy-3-cyclohexene-1-carboxylate  (intracellular)
   Genes: Svir_03110 or MetaCyc_GHAV_311_MONOMER

6. 4-Hydroxyphenylpyruvate:oxygen oxidoreductase (hydroxylating,decarboxylating) (MNXR120_i), EC 1.13.11.27
   CO(2) + homogentisate <=> 3-(4-hydroxyphenyl)pyruvate + dioxygen  (intracellular)
   Genes: Svir_31830 or MetaCyc_GHAV_3170_MONOMER

7. L-tyrosine:2-oxoglutarate aminotransferase (MNXR32524_i), EC 2.6.1.1, 2.6.1.5, 2.6.1.57, 2.6.1.9
   2-oxoglutarate + L-tyrosine zwitterion <=> 3-(4-hydroxyphenyl)pyruvate + L-glutamate  (intracellular)
   Genes: Svir_23570 or Svir_01830 or Svir_10880

8. all-trans-polyprenyl diphosphate:1,4-dihydroxy-2-naphthoate polyprenyltransferase (MNXR59899_i), EC 2.5.1.74
   1,4-dihydroxy-2-naphthoate + all-trans-Octaprenyl diphosphate <=> diphosphate(3-) + CO(2) + 2-Demethylmenaquinone  (intracellular)
   Genes: Svir_03030

9. S-adenosyl-L-methione:demethylmenaquinone methyltransferase (MNXR59755_i), EC 2.1.1.163
   H(+) + S-adenosyl-L-homocysteine + Menaquinone <=> S-adenosyl-L-methionine + 2-Demethylmenaquinone  (intracellular)
   Genes: Svir_03140

10. S-adenosyl-L-methionine:3-polyprenylcatechol 1-O-methyltransferase (MNXR18371_i), EC 2.1.1.222
   H(+) + S-adenosyl-L-homocysteine + 2-Polyprenyl-6-methoxyphenol <=> S-adenosyl-L-methionine + 2-Polyprenyl-6-hydroxyphenol  (intracellular)
   Genes: Svir_20390

11. S-adenosyl-L-methionine:3-(all-trans-octaprenyl)benzene-1,2-diol 2-O-methyltransferase (MNXR3953_i), EC 2.1.1.222, 2.1.1.64
   H(+) + 2-methoxy-6-(all-trans-octaprenyl)phenol + S-adenosyl-L-homocysteine <=> S-adenosyl-L-methionine + 3-(all-trans-octaprenyl)benzene-1,2-diol  (intracellular)
   Genes: Svir_20390

12. R08781 (MNXR60921_i), EC 2.1.1.114, 2.1.1.64
   S-adenosyl-L-homocysteine + Ubiquinone <=> S-adenosyl-L-methionine + 2-Polyprenyl-3-methyl-5-hydroxy-6-methoxy-1,4-benzoquinone  (intracellular)
   Genes: Svir_20390

13. R05614 (MNXR59897_i), EC 2.1.1.64
   H(+) + S-adenosyl-L-homocysteine + Ubiquinone-8 <=> S-adenosyl-L-methionine + 5-hydroxy-6-methoxy-3-methyl-2-octaprenyl-1,4-benzoquinone  (intracellular)
   Genes: Svir_20390

14. R06859 (MNXR60302_i), EC 2.1.1.163
   H(+) + Phylloquinone + S-adenosyl-L-homocysteine <=> S-adenosyl-L-methionine + demethylphylloquinone  (intracellular)
   Genes: Svir_03140

15. R06858 (MNXR60301_i), EC 2.5.1.-
   1,4-dihydroxy-2-naphthoate + Phytyl diphosphate <=> diphosphate(3-) + CO(2) + demethylphylloquinone  (intracellular)
   Genes: Svir_03030

16. Polyisopentenylpyrolinate:4-hydroxybenzoate nonaprenyltransferase (MNXR59756_i), EC 2.5.1.-, 2.5.1.39
   H(+) + diphosphate(3-) + 4-Hydroxy-3-polyprenylbenzoate <=> 4-hydroxybenzoate + all-trans-Polyprenyl diphosphate  (intracellular)
   Genes: Svir_11100

17. all-trans-octaprenyl-diphosphate:4-hydroxybenzoate 3-octaprenyltransferase (MNXR55621_i), EC 2.5.1.-, 2.5.1.39
   4-hydroxybenzoate + all-trans-Octaprenyl diphosphate <=> diphosphate(3-) + 4-hydroxy-3-octaprenylbenzoate  (intracellular)
   Genes: Svir_11100

18. R08774 (MNXR60917_i), EC 2.1.1.201
   S-adenosyl-L-homocysteine + 2-Polyprenyl-3-methyl-6-methoxy-1,4-benzoquinone <=> S-adenosyl-L-methionine + 2-Polyprenyl-6-methoxy-1,4-benzoquinone  (intracellular)
   Genes: Svir_03140

19. methyltransferase (MNXR56039_i), EC 2.1.1.163, 2.1.1.201
   H(+) + S-adenosyl-L-homocysteine + 2-Octaprenyl-3-methyl-6-methoxy-1,4-benzoquinone <=> S-adenosyl-L-methionine + 6-methoxy-2-octaprenyl-1,4-benzoquinone  (intracellular)
   Genes: Svir_03140

20. chorismate hydroxymutase (MNXR3070_i), EC 5.4.4.2, 5.4.99.6
   chorismate(2-) <=> isochorismate(2-)  (intracellular)
   Genes: Svir_20870 or Svir_33230 or MetaCyc_GHAV_2074_MONOMER or MetaCyc_GHAV_3310_MONOMER